Omega-3 fatty acid metabolism in Homo sapiens (part 2 of 2)
Subsystem of ecModel_batch (SysBioChalmers/EnzymeConstrained_humanModels), a genome-scale metabolic model of Homo sapiens. It holds 265 reactions and 53 genes.

- 3(S)-hydroxy-docosa-13,16,19-all-cis-trienoyl-CoA => pmet_HMR_2542 in the cytosol. (arm), encoded by HACD3 or HIGD2A or HACD1 or HACD4 or HACD2.
- 6.6138e-11 prot_Q9P035 [extracellular] + pmet_HMR_2542 [cytosol] => H2O [cytosol] + trans,cis,cis,cis-2,13,16,19-docosatetraenoyl-CoA [cytosol]. (No1), encoded by HACD3.
- H+ + NADPH + trans,cis,cis,cis-2,13,16,19-docosatetraenoyl-CoA => pmet_HMR_2543 in the cytosol. (arm), encoded by TECR or TECRL.
- 0.0016244 prot_Q9NZ01 [extracellular] + pmet_HMR_2543 [cytosol] => 13,16,19-docosatrienoyl-CoA [cytosol] + NADP+ [cytosol]. (No1), encoded by TECR.
- 0.0016244 prot_Q5HYJ1 [extracellular] + pmet_HMR_2543 [cytosol] => 13,16,19-docosatrienoyl-CoA [cytosol] + NADP+ [cytosol]. (No2), encoded by TECRL.
- 6.6138e-11 prot_Q9BW72 [extracellular] + pmet_HMR_2542 [cytosol] => H2O [cytosol] + trans,cis,cis,cis-2,13,16,19-docosatetraenoyl-CoA [cytosol]. (No2), encoded by HIGD2A.
- 6.6138e-11 prot_B0YJ81 [extracellular] + pmet_HMR_2542 [cytosol] => H2O [cytosol] + trans,cis,cis,cis-2,13,16,19-docosatetraenoyl-CoA [cytosol]. (No3), encoded by HACD1.
- 6.6138e-11 prot_Q5VWC8 [extracellular] + pmet_HMR_2542 [cytosol] => H2O [cytosol] + trans,cis,cis,cis-2,13,16,19-docosatetraenoyl-CoA [cytosol]. (No4), encoded by HACD4.
- 6.6138e-11 prot_Q6Y1H2 [extracellular] + pmet_HMR_2542 [cytosol] => H2O [cytosol] + trans,cis,cis,cis-2,13,16,19-docosatetraenoyl-CoA [cytosol]. (No5), encoded by HACD2.
- 0.00010288 prot_Q9BW60 [extracellular] + pmet_HMR_2540 [cytosol] => 3-oxo-docosa-13,16,19-all-cis-trienoyl-CoA [cytosol] + CO2 [cytosol] + CoA [cytosol]. (No2), encoded by ELOVL1.
- 0.00010288 prot_Q9GZR5 [extracellular] + pmet_HMR_2540 [cytosol] => 3-oxo-docosa-13,16,19-all-cis-trienoyl-CoA [cytosol] + CO2 [cytosol] + CoA [cytosol]. (No3), encoded by ELOVL4.
- 0.00010288 prot_Q9HB03 [extracellular] + pmet_HMR_2540 [cytosol] => 3-oxo-docosa-13,16,19-all-cis-trienoyl-CoA [cytosol] + CO2 [cytosol] + CoA [cytosol]. (No4), encoded by ELOVL3.
- 0.00010288 prot_A1L3X0 [extracellular] + pmet_HMR_2540 [cytosol] => 3-oxo-docosa-13,16,19-all-cis-trienoyl-CoA [cytosol] + CO2 [cytosol] + CoA [cytosol]. (No5), encoded by ELOVL7.
- 0.00010288 prot_Q9H5J4 [extracellular] + pmet_HMR_2540 [cytosol] => 3-oxo-docosa-13,16,19-all-cis-trienoyl-CoA [cytosol] + CO2 [cytosol] + CoA [cytosol]. (No6), encoded by ELOVL6.
- 0.00010288 prot_Q9NXB9 [extracellular] + pmet_HMR_2540 [cytosol] => 3-oxo-docosa-13,16,19-all-cis-trienoyl-CoA [cytosol] + CO2 [cytosol] + CoA [cytosol]. (No7), encoded by ELOVL2.
- 0.0016244 prot_Q5HYJ1 [extracellular] + pmet_HMR_2537 [cytosol] => (11Z,14Z,17Z)-eicosatrienoyl-CoA [cytosol] + NADP+ [cytosol]. (No2), encoded by TECRL.
- 6.6138e-11 prot_Q9BW72 [extracellular] + pmet_HMR_2535 [cytosol] => H2O [cytosol] + trans,cis,cis,cis-2,11,14,17-eicosatetraenoyl-CoA [cytosol]. (No2), encoded by HIGD2A.
- 6.6138e-11 prot_B0YJ81 [extracellular] + pmet_HMR_2535 [cytosol] => H2O [cytosol] + trans,cis,cis,cis-2,11,14,17-eicosatetraenoyl-CoA [cytosol]. (No3), encoded by HACD1.
- 6.6138e-11 prot_Q5VWC8 [extracellular] + pmet_HMR_2535 [cytosol] => H2O [cytosol] + trans,cis,cis,cis-2,11,14,17-eicosatetraenoyl-CoA [cytosol]. (No4), encoded by HACD4.
- 6.6138e-11 prot_Q6Y1H2 [extracellular] + pmet_HMR_2535 [cytosol] => H2O [cytosol] + trans,cis,cis,cis-2,11,14,17-eicosatetraenoyl-CoA [cytosol]. (No5), encoded by HACD2.
- 0.00010288 prot_Q9BW60 [extracellular] + pmet_HMR_2530 [cytosol] => 3-oxoeicosa-cis,cis,cis-11,14,17-trienoyl-CoA [cytosol] + CO2 [cytosol] + CoA [cytosol]. (No2), encoded by ELOVL1.
- 0.00010288 prot_Q9GZR5 [extracellular] + pmet_HMR_2530 [cytosol] => 3-oxoeicosa-cis,cis,cis-11,14,17-trienoyl-CoA [cytosol] + CO2 [cytosol] + CoA [cytosol]. (No3), encoded by ELOVL4.
- 0.00010288 prot_Q9HB03 [extracellular] + pmet_HMR_2530 [cytosol] => 3-oxoeicosa-cis,cis,cis-11,14,17-trienoyl-CoA [cytosol] + CO2 [cytosol] + CoA [cytosol]. (No4), encoded by ELOVL3.
- 0.00010288 prot_A1L3X0 [extracellular] + pmet_HMR_2530 [cytosol] => 3-oxoeicosa-cis,cis,cis-11,14,17-trienoyl-CoA [cytosol] + CO2 [cytosol] + CoA [cytosol]. (No5), encoded by ELOVL7.
- 0.00010288 prot_Q9H5J4 [extracellular] + pmet_HMR_2530 [cytosol] => 3-oxoeicosa-cis,cis,cis-11,14,17-trienoyl-CoA [cytosol] + CO2 [cytosol] + CoA [cytosol]. (No6), encoded by ELOVL6.
- 0.00010288 prot_Q9NXB9 [extracellular] + pmet_HMR_2530 [cytosol] => 3-oxoeicosa-cis,cis,cis-11,14,17-trienoyl-CoA [cytosol] + CO2 [cytosol] + CoA [cytosol]. (No7), encoded by ELOVL2.
- EPA [cytosol] + O2 [cytosol] + 0.034722 prot_P09917 [extracellular] => 5(S)-HpEPE [cytosol]. (No1), encoded by ALOX5.
- 5(S)-HpEPE => H2O + leukotriene A5 in the cytosol. HMR_2549, no gene assigned.
- H2O + leukotriene A5 => 5(S)-HpEPE in the cytosol. (reversible), no gene assigned.
- 5(S)-HpEPE + 2 H+ => 5(S)-HEPE + H2O in the cytosol. (reversible), no gene assigned.
- 5(S)-HEPE + H2O => 5(S)-HpEPE + 2 H+ in the cytosol. HMR_2545, no gene assigned.
- 5(S)-HEPE + NADP+ => pmet_HMR_2546 in the cytosol. (arm), encoded by DHRS4 or CBR1 or CBR3 or ENSG00000284807.
- pmet_HMR_2546 [cytosol] + 1.1431e-06 prot_Q9BTZ2 [extracellular] => 5-oxo-EPE [cytosol] + H+ [cytosol] + NADPH [cytosol]. (No1), encoded by DHRS4.
- 5-oxo-EPE + H+ + NADPH => pmet_HMR_2546_REV in the cytosol. (reversible) (arm), encoded by DHRS4 or CBR1 or CBR3 or ENSG00000284807.
- 1.5518e-06 prot_Q9BTZ2 [extracellular] + pmet_HMR_2546_REV [cytosol] => 5(S)-HEPE [cytosol] + NADP+ [cytosol]. (reversible) (No1), encoded by DHRS4.
- 1.5518e-06 prot_P16152 [extracellular] + pmet_HMR_2546_REV [cytosol] => 5(S)-HEPE [cytosol] + NADP+ [cytosol]. (reversible) (No2), encoded by CBR1.
- 1.5518e-06 prot_O75828 [extracellular] + pmet_HMR_2546_REV [cytosol] => 5(S)-HEPE [cytosol] + NADP+ [cytosol]. (reversible) (No3), encoded by CBR3.
- pmet_HMR_2546 [cytosol] + 1.1431e-06 prot_P16152 [extracellular] => 5-oxo-EPE [cytosol] + H+ [cytosol] + NADPH [cytosol]. (No2), encoded by CBR1.
- pmet_HMR_2546 [cytosol] + 1.1431e-06 prot_O75828 [extracellular] => 5-oxo-EPE [cytosol] + H+ [cytosol] + NADPH [cytosol]. (No3), encoded by CBR3.
- H2O [cytosol] + leukotriene A5 [cytosol] + 0.00013355 prot_P09960 [extracellular] => leukotriene B5 [cytosol]. (No1), encoded by LTA4H.
- H+ + leukotriene B5 + NADPH + O2 => pmet_HMR_2553 in the cytosol. (arm), encoded by CYP4F11 or CYP4F22 or CYP4F2 or CYP4F8 or CYP4F3.
- 0.0006065 prot_Q9HBI6 [extracellular] + pmet_HMR_2553 [cytosol] => 20-hydroxy-LTB5 [cytosol] + H2O [cytosol] + NADP+ [cytosol]. (No1), encoded by CYP4F11.
- pmet_HMR_2553 [cytosol] + 0.00010808 prot_Q6NT55 [extracellular] => 20-hydroxy-LTB5 [cytosol] + H2O [cytosol] + NADP+ [cytosol]. (No2), encoded by CYP4F22.
- pmet_HMR_2553 [cytosol] + 0.0006065 prot_P78329 [extracellular] => 20-hydroxy-LTB5 [cytosol] + H2O [cytosol] + NADP+ [cytosol]. (No3), encoded by CYP4F2.
- 2.1786e-05 prot_P98187 [extracellular] + pmet_HMR_2553 [cytosol] => 20-hydroxy-LTB5 [cytosol] + H2O [cytosol] + NADP+ [cytosol]. (No4), encoded by CYP4F8.
- pmet_HMR_2553 [cytosol] + 9.1075e-06 prot_Q08477 [extracellular] => 20-hydroxy-LTB5 [cytosol] + H2O [cytosol] + NADP+ [cytosol]. (No5), encoded by CYP4F3.
- leukotriene B5 [cytosol] + 0.00013355 prot_P09960 [extracellular] => H2O [cytosol] + leukotriene A5 [cytosol]. (reversible) (No1), encoded by LTA4H.
- H+ + leukotriene B5 + NADPH + O2 => pmet_HMR_2555 in the endoplasmic reticulum. (arm), encoded by CYP4F11 or CYP4F22 or CYP4F2 or CYP4F8 or CYP4F3.
- 0.0006065 prot_Q9HBI6 [extracellular] + pmet_HMR_2555 [endoplasmic reticulum] => 20-hydroxy-LTB5 [endoplasmic reticulum] + H2O [endoplasmic reticulum] + NADP+ [endoplasmic reticulum]. (No1), encoded by CYP4F11.
- 0.00010808 prot_Q6NT55 [extracellular] + pmet_HMR_2555 [endoplasmic reticulum] => 20-hydroxy-LTB5 [endoplasmic reticulum] + H2O [endoplasmic reticulum] + NADP+ [endoplasmic reticulum]. (No2), encoded by CYP4F22.
- 0.0006065 prot_P78329 [extracellular] + pmet_HMR_2555 [endoplasmic reticulum] => 20-hydroxy-LTB5 [endoplasmic reticulum] + H2O [endoplasmic reticulum] + NADP+ [endoplasmic reticulum]. (No3), encoded by CYP4F2.
- 2.1786e-05 prot_P98187 [extracellular] + pmet_HMR_2555 [endoplasmic reticulum] => 20-hydroxy-LTB5 [endoplasmic reticulum] + H2O [endoplasmic reticulum] + NADP+ [endoplasmic reticulum]. (No4), encoded by CYP4F8.
- 9.1075e-06 prot_Q08477 [extracellular] + pmet_HMR_2555 [endoplasmic reticulum] => 20-hydroxy-LTB5 [endoplasmic reticulum] + H2O [endoplasmic reticulum] + NADP+ [endoplasmic reticulum]. (No5), encoded by CYP4F3.
- EPA + O2 => pmet_HMR_2557 in the cytosol. (arm), encoded by PTGS2 or PTGS1.
- pmet_HMR_2557 [cytosol] + 5.2659e-08 prot_P35354 [extracellular] => 15(R)-HpEPE [cytosol]. (No1), encoded by PTGS2.
- 15(R)-HpEPE + 2 H+ => 15(R)-HEPE + H2O in the cytosol. (reversible), no gene assigned.
- 15(R)-HEPE + H2O => 15(R)-HpEPE + 2 H+ in the cytosol. HMR 2560, no gene assigned.
- 15(R)-HEPE [cytosol] + O2 [cytosol] + 0.034722 prot_P09917 [extracellular] => 5(S),6(S)-epoxy-15(R)-HEPE [cytosol] + H2O [cytosol]. (No1), encoded by ALOX5.
- 5(S),6(S)-epoxy-15(R)-HEPE + H2O => pmet_HMR_2562 in the cytosol. (arm), encoded by EPHX2 or EPHX1.
- 5.5556e-05 prot_P34913 [extracellular] + pmet_HMR_2562 [cytosol] => 15-epi-lipoxin B5 [cytosol]. (No1), encoded by EPHX2.
- 0.00020745 prot_P07099 [extracellular] + pmet_HMR_2562 [cytosol] => 15-epi-lipoxin B5 [cytosol]. (No2), encoded by EPHX1.
- 5(S),6(S)-epoxy-15(R)-HEPE + H2O => pmet_HMR_2563 in the cytosol. (arm), encoded by EPHX2 or EPHX1.
- 5.5556e-05 prot_P34913 [extracellular] + pmet_HMR_2563 [cytosol] => 15-epi-lipoxin A5 [cytosol]. (No1), encoded by EPHX2.
- 0.00020745 prot_P07099 [extracellular] + pmet_HMR_2563 [cytosol] => 15-epi-lipoxin A5 [cytosol]. (No2), encoded by EPHX1.
- pmet_HMR_2557 [cytosol] + 5.2659e-08 prot_P23219 [extracellular] => 15(R)-HpEPE [cytosol]. (No2), encoded by PTGS1.
- EPA [nucleus] + O2 [nucleus] + 0.034722 prot_P09917 [extracellular] => 5(S)-HpEPE [nucleus]. (No1), encoded by ALOX5.
- EPA + O2 => pmet_HMR_2566 in the nucleus. (arm), encoded by PTGS2 or PTGS1.
- 5.2659e-08 prot_P35354 [extracellular] + pmet_HMR_2566 [nucleus] => 15(R)-HpEPE [nucleus]. (No1), encoded by PTGS2.
- 15(R)-HpEPE + 2 H+ => 15(R)-HEPE + H2O in the nucleus. (reversible), no gene assigned.
- 15(R)-HEPE + H2O => 15(R)-HpEPE + 2 H+ in the nucleus. HMR_2567, no gene assigned.
- 15(R)-HEPE [nucleus] + O2 [nucleus] + 0.034722 prot_P09917 [extracellular] => 5(S),6(S)-epoxy-15(R)-HEPE [nucleus] + H2O [nucleus]. (No1), encoded by ALOX5.
- 5.2659e-08 prot_P23219 [extracellular] + pmet_HMR_2566 [nucleus] => 15(R)-HpEPE [nucleus]. (No2), encoded by PTGS1.
- EPA + O2 => pmet_HMR_2570 in the endoplasmic reticulum. (arm), encoded by PTGS2 or PTGS1.
- 5.2659e-08 prot_P35354 [extracellular] + pmet_HMR_2570 [endoplasmic reticulum] => 15(R)-HpEPE [endoplasmic reticulum]. (No1), encoded by PTGS2.
- 15(R)-HpEPE + 2 H+ => 15(R)-HEPE + H2O in the endoplasmic reticulum. (reversible), no gene assigned.
- 15(R)-HEPE + H2O => 15(R)-HpEPE + 2 H+ in the endoplasmic reticulum. HMR 2571, no gene assigned.
- 15(R)-HEPE [endoplasmic reticulum] + O2 [endoplasmic reticulum] + 0.034722 prot_P09917 [extracellular] => 5(S),6(S)-epoxy-15(R)-HEPE [endoplasmic reticulum] + H2O [endoplasmic reticulum]. (No1), encoded by ALOX5.
- 5(S),6(S)-epoxy-15(R)-HEPE + H2O => pmet_HMR_2573 in the endoplasmic reticulum. (arm), encoded by EPHX2 or EPHX1.
- 5.5556e-05 prot_P34913 [extracellular] + pmet_HMR_2573 [endoplasmic reticulum] => 15-epi-lipoxin A5 [endoplasmic reticulum]. (No1), encoded by EPHX2.
- 0.00020745 prot_P07099 [extracellular] + pmet_HMR_2573 [endoplasmic reticulum] => 15-epi-lipoxin A5 [endoplasmic reticulum]. (No2), encoded by EPHX1.
- 5(S),6(S)-epoxy-15(R)-HEPE + H2O => pmet_HMR_2574 in the endoplasmic reticulum. (arm), encoded by EPHX2 or EPHX1.
- 5.5556e-05 prot_P34913 [extracellular] + pmet_HMR_2574 [endoplasmic reticulum] => 15-epi-lipoxin B5 [endoplasmic reticulum]. (No1), encoded by EPHX2.
- 0.00020745 prot_P07099 [extracellular] + pmet_HMR_2574 [endoplasmic reticulum] => 15-epi-lipoxin B5 [endoplasmic reticulum]. (No2), encoded by EPHX1.
- 5.2659e-08 prot_P23219 [extracellular] + pmet_HMR_2570 [endoplasmic reticulum] => 15(R)-HpEPE [endoplasmic reticulum]. (No2), encoded by PTGS1.
- EPA + O2 => pmet_HMR_2576 in the peroxisome. (arm), encoded by PTGS2 or PTGS1.
- 5.2659e-08 prot_P35354 [extracellular] + pmet_HMR_2576 [peroxisome] => 15(R)-HpEPE [peroxisome]. (No1), encoded by PTGS2.
- 15(R)-HpEPE + 2 H+ => 15(R)-HEPE + H2O in the peroxisome. (reversible), no gene assigned.
- 15(R)-HEPE + H2O => 15(R)-HpEPE + 2 H+ in the peroxisome. HMR_2577, no gene assigned.
- 15(R)-HEPE [peroxisome] + O2 [peroxisome] + 0.034722 prot_P09917 [extracellular] => 5(S),6(S)-epoxy-15(R)-HEPE [peroxisome] + H2O [peroxisome]. (No1), encoded by ALOX5.
- 5(S),6(S)-epoxy-15(R)-HEPE + H2O => pmet_HMR_2579 in the peroxisome. (arm), encoded by EPHX2 or EPHX1.
- 5.5556e-05 prot_P34913 [extracellular] + pmet_HMR_2579 [peroxisome] => 15-epi-lipoxin A5 [peroxisome]. (No1), encoded by EPHX2.
- 0.00020745 prot_P07099 [extracellular] + pmet_HMR_2579 [peroxisome] => 15-epi-lipoxin A5 [peroxisome]. (No2), encoded by EPHX1.
- 5(S),6(S)-epoxy-15(R)-HEPE + H2O => pmet_HMR_2580 in the peroxisome. (arm), encoded by EPHX2 or EPHX1.
- 5.5556e-05 prot_P34913 [extracellular] + pmet_HMR_2580 [peroxisome] => 15-epi-lipoxin B5 [peroxisome]. (No1), encoded by EPHX2.
- 0.00020745 prot_P07099 [extracellular] + pmet_HMR_2580 [peroxisome] => 15-epi-lipoxin B5 [peroxisome]. (No2), encoded by EPHX1.
- 5.2659e-08 prot_P23219 [extracellular] + pmet_HMR_2576 [peroxisome] => 15(R)-HpEPE [peroxisome]. (No2), encoded by PTGS1.
- EPA + H+ + NADPH + O2 => pmet_HMR_2581 in the cytosol. (arm), encoded by PTGS2 or PTGS1 or TBCB.
- 5.2659e-08 prot_P35354 [extracellular] + pmet_HMR_2581 [cytosol] => H2O [cytosol] + NADP+ [cytosol] + PGH3 [cytosol]. (No1), encoded by PTGS2.
- PGH3 => pmet_HMR_2583 in the cytosol. (arm), encoded by PTGES3 or PTGES2 or PTGES.
- pmet_HMR_2583 [cytosol] + 3.7037e-06 prot_Q15185 [extracellular] => prostaglandin E3 [cytosol]. (No1), encoded by PTGES3.
- prostaglandin E3 => pmet_HMR_2583_REV in the cytosol. (reversible) (arm), encoded by PTGES3 or PTGES2 or PTGES.
- 3.7037e-06 prot_Q15185 [extracellular] + pmet_HMR_2583_REV [cytosol] => PGH3 [cytosol]. (reversible) (No1), encoded by PTGES3.
- 3.7037e-06 prot_Q9H7Z7 [extracellular] + pmet_HMR_2583_REV [cytosol] => PGH3 [cytosol]. (reversible) (No2), encoded by PTGES2.
- 3.7037e-06 prot_O14684 [extracellular] + pmet_HMR_2583_REV [cytosol] => PGH3 [cytosol]. (reversible) (No3), encoded by PTGES.
- pmet_HMR_2583 [cytosol] + 3.7037e-06 prot_Q9H7Z7 [extracellular] => prostaglandin E3 [cytosol]. (No2), encoded by PTGES2.
- pmet_HMR_2583 [cytosol] + 3.7037e-06 prot_O14684 [extracellular] => prostaglandin E3 [cytosol]. (No3), encoded by PTGES.
- 5.2659e-08 prot_P23219 [extracellular] + pmet_HMR_2581 [cytosol] => H2O [cytosol] + NADP+ [cytosol] + PGH3 [cytosol]. (No2), encoded by PTGS1.
- pmet_HMR_2581 [cytosol] + 5.2659e-08 prot_Q99426 [extracellular] => H2O [cytosol] + NADP+ [cytosol] + PGH3 [cytosol]. (No3), encoded by TBCB.
- EPA + H+ + NADPH + O2 => pmet_HMR_2582 in the nucleus. (arm), encoded by PTGS2 or PTGS1 or TBCB.
- 5.2659e-08 prot_P35354 [extracellular] + pmet_HMR_2582 [nucleus] => H2O [nucleus] + NADP+ [nucleus] + PGH3 [nucleus]. (No1), encoded by PTGS2.
- PGH3 => pmet_HMR_2584 in the nucleus. (arm), encoded by PTGES3 or PTGES2 or PTGES.
- 3.7037e-06 prot_Q15185 [extracellular] + pmet_HMR_2584 [nucleus] => prostaglandin E3 [nucleus]. (No1), encoded by PTGES3.
- prostaglandin E3 => pmet_HMR_2584_REV in the nucleus. (reversible) (arm), encoded by PTGES3 or PTGES2 or PTGES.
- 3.7037e-06 prot_Q15185 [extracellular] + pmet_HMR_2584_REV [nucleus] => PGH3 [nucleus]. (reversible) (No1), encoded by PTGES3.
- 3.7037e-06 prot_Q9H7Z7 [extracellular] + pmet_HMR_2584_REV [nucleus] => PGH3 [nucleus]. (reversible) (No2), encoded by PTGES2.
- 3.7037e-06 prot_O14684 [extracellular] + pmet_HMR_2584_REV [nucleus] => PGH3 [nucleus]. (reversible) (No3), encoded by PTGES.
- 3.7037e-06 prot_Q9H7Z7 [extracellular] + pmet_HMR_2584 [nucleus] => prostaglandin E3 [nucleus]. (No2), encoded by PTGES2.
- 3.7037e-06 prot_O14684 [extracellular] + pmet_HMR_2584 [nucleus] => prostaglandin E3 [nucleus]. (No3), encoded by PTGES.
- 5.2659e-08 prot_P23219 [extracellular] + pmet_HMR_2582 [nucleus] => H2O [nucleus] + NADP+ [nucleus] + PGH3 [nucleus]. (No2), encoded by PTGS1.
- 5.2659e-08 prot_Q99426 [extracellular] + pmet_HMR_2582 [nucleus] => H2O [nucleus] + NADP+ [nucleus] + PGH3 [nucleus]. (No3), encoded by TBCB.
- (18R)-HEPE [cytosol] + O2 [cytosol] + 0.034722 prot_P09917 [extracellular] => 5,6-epoxy,(18R)-HEPE [cytosol] + H2O [cytosol]. (No1), encoded by ALOX5.
- 5,6-epoxy,(18R)-HEPE [cytosol] + H2O [cytosol] + 0.034722 prot_P09917 [extracellular] => (18R)-hydroxy-(5Z,8Z,11Z,14Z,16E)-eicosapentaenoic acid [cytosol] + O2 [cytosol]. (reversible) (No1), encoded by ALOX5.
- (18R)-hydroxy-(5Z,8Z,11Z,14Z,16E)-eicosapentaenoic acid [cytosol] + O2 [cytosol] + 0.034722 prot_P09917 [extracellular] => 5,6-epoxy,(18R)-HEPE [cytosol] + H2O [cytosol]. (No1), encoded by ALOX5.
- 5(S)-HEPE + NADP+ => pmet_HMR_2548 in the peroxisome. (arm), encoded by DHRS4 or CBR1 or CBR3 or ENSG00000284807.
- 1.1431e-06 prot_Q9BTZ2 [extracellular] + pmet_HMR_2548 [peroxisome] => 5-oxo-EPE [peroxisome] + H+ [peroxisome] + NADPH [peroxisome]. (No1), encoded by DHRS4.
- 5-oxo-EPE + H+ + NADPH => pmet_HMR_2548_REV in the peroxisome. (reversible) (arm), encoded by DHRS4 or CBR1 or CBR3 or ENSG00000284807.
- 1.5518e-06 prot_Q9BTZ2 [extracellular] + pmet_HMR_2548_REV [peroxisome] => 5(S)-HEPE [peroxisome] + NADP+ [peroxisome]. (reversible) (No1), encoded by DHRS4.
- 1.5518e-06 prot_P16152 [extracellular] + pmet_HMR_2548_REV [peroxisome] => 5(S)-HEPE [peroxisome] + NADP+ [peroxisome]. (reversible) (No2), encoded by CBR1.
- 1.5518e-06 prot_O75828 [extracellular] + pmet_HMR_2548_REV [peroxisome] => 5(S)-HEPE [peroxisome] + NADP+ [peroxisome]. (reversible) (No3), encoded by CBR3.
- 1.1431e-06 prot_P16152 [extracellular] + pmet_HMR_2548 [peroxisome] => 5-oxo-EPE [peroxisome] + H+ [peroxisome] + NADPH [peroxisome]. (No2), encoded by CBR1.
- 1.1431e-06 prot_O75828 [extracellular] + pmet_HMR_2548 [peroxisome] => 5-oxo-EPE [peroxisome] + H+ [peroxisome] + NADPH [peroxisome]. (No3), encoded by CBR3.
- H2O + leukotriene C5 => pmet_HMR_2556 in the cytosol. (arm), encoded by GGT5 or GGT1 or GGTLC2 or GGT7 or ENSG00000133475 or GGT6 or GGTLC3.
- 2.4155e-07 prot_P36269 [extracellular] + pmet_HMR_2556 [cytosol] => glutamate [cytosol] + leukotriene D5 [cytosol]. (No1), encoded by GGT5.
- glutamate + leukotriene D5 => pmet_HMR_2556_REV in the cytosol. (reversible) (arm), encoded by GGT5 or GGT1 or GGTLC2 or GGT7 or ENSG00000133475 or GGT6 or GGTLC3.
- 2.4155e-07 prot_P36269 [extracellular] + pmet_HMR_2556_REV [cytosol] => H2O [cytosol] + leukotriene C5 [cytosol]. (reversible) (No1), encoded by GGT5.
- 2.4155e-07 prot_P19440 [extracellular] + pmet_HMR_2556_REV [cytosol] => H2O [cytosol] + leukotriene C5 [cytosol]. (reversible) (No2), encoded by GGT1.
- 2.4155e-07 prot_Q14390 [extracellular] + pmet_HMR_2556_REV [cytosol] => H2O [cytosol] + leukotriene C5 [cytosol]. (reversible) (No3), encoded by GGTLC2.
- 2.4155e-07 prot_Q9UJ14 [extracellular] + pmet_HMR_2556_REV [cytosol] => H2O [cytosol] + leukotriene C5 [cytosol]. (reversible) (No4), encoded by GGT7.
- 2.4155e-07 prot_P36268 [extracellular] + pmet_HMR_2556_REV [cytosol] => H2O [cytosol] + leukotriene C5 [cytosol]. (reversible) (No5), encoded by ENSG00000133475.
- 2.4155e-07 prot_Q6P531 [extracellular] + pmet_HMR_2556_REV [cytosol] => H2O [cytosol] + leukotriene C5 [cytosol]. (reversible) (No6), encoded by GGT6.
- 2.4155e-07 prot_B5MD39 [extracellular] + pmet_HMR_2556_REV [cytosol] => H2O [cytosol] + leukotriene C5 [cytosol]. (reversible) (No7), encoded by GGTLC3.
- 2.4155e-07 prot_P19440 [extracellular] + pmet_HMR_2556 [cytosol] => glutamate [cytosol] + leukotriene D5 [cytosol]. (No2), encoded by GGT1.
- 2.4155e-07 prot_Q14390 [extracellular] + pmet_HMR_2556 [cytosol] => glutamate [cytosol] + leukotriene D5 [cytosol]. (No3), encoded by GGTLC2.
- 2.4155e-07 prot_Q9UJ14 [extracellular] + pmet_HMR_2556 [cytosol] => glutamate [cytosol] + leukotriene D5 [cytosol]. (No4), encoded by GGT7.
- 2.4155e-07 prot_P36268 [extracellular] + pmet_HMR_2556 [cytosol] => glutamate [cytosol] + leukotriene D5 [cytosol]. (No5), encoded by ENSG00000133475.
- 2.4155e-07 prot_Q6P531 [extracellular] + pmet_HMR_2556 [cytosol] => glutamate [cytosol] + leukotriene D5 [cytosol]. (No6), encoded by GGT6.
- 2.4155e-07 prot_B5MD39 [extracellular] + pmet_HMR_2556 [cytosol] => glutamate [cytosol] + leukotriene D5 [cytosol]. (No7), encoded by GGTLC3.